Pathway: Metabolic pathways - Bifidobacterium animalis subsp. lactis ATCC 27673 (part 2 of 4)
KEGG pathway banl01100
Organism: Bifidobacterium animalis subsp. lactis ATCC 27673 (Prokaryotes > Bacteria > Actinomycetota > Bifidobacterium)
Projected from a reference pathway through KEGG orthologs, so not all of it need apply to this organism.

Citrate cycle (TCA cycle, Krebs cycle) (module M00009, partly present):
2) Citrate <=> Isocitrate. Reaction R01325 (BLAC_05710), as in step 2 of module M00010. Then: Reaction R01900 (BLAC_05710), as in step 2 of module M00010. Alternatively: Reaction R01324 (BLAC_05710), as in step 2 of module M00010.
3) Isocitrate <=> 2-Oxoglutarate. Reaction R01899 (BLAC_03915), as in step 3 of module M00010. Then: Reaction R00268 (BLAC_03915), as in step 3 of module M00010. Alternatively: Reaction R00267 (BLAC_03915), as in step 3 of module M00010.
4) 2-Oxoglutarate + Enzyme N6-(lipoyl)lysine => [Dihydrolipoyllysine-residue succinyltransferase] S-succinyldihydrolipoyllysine. Reaction R00621 then R03316 or R01700. No gene is listed for this step.
5) [Dihydrolipoyllysine-residue succinyltransferase] S-succinyldihydrolipoyllysine => Succinyl-CoA + Enzyme N6-(dihydrolipoyl)lysine. Reaction R02570. No gene is listed for this step.
6) Enzyme N6-(dihydrolipoyl)lysine <=> Enzyme N6-(lipoyl)lysine. Enzyme N6-(dihydrolipoyl)lysine + NAD+ <=> Enzyme N6-(lipoyl)lysine + NADH + H+ (R07618, EC 1.8.1.4). Catalysed by dihydrolipoyl dehydrogenase: BLAC_03575.
7) Succinyl-CoA <=> Succinate. ATP + Succinate + CoA <=> ADP + Orthophosphate + Succinyl-CoA (R00405, EC 6.2.1.5). Catalysed by succinyl-CoA synthetase alpha subunit: BLAC_04175; succinyl-CoA synthetase beta subunit: BLAC_04180.
8) Succinate <=> Fumarate. Quinone + Succinate <=> Hydroquinone + Fumarate (R02164, EC 1.3.5.1). Catalysed by succinate dehydrogenase flavoprotein subunit: BLAC_05390; succinate dehydrogenase iron-sulfur subunit: BLAC_05395.
9) Fumarate <=> (S)-Malate. Reaction R01082. No gene is listed for this step.
10) (S)-Malate <=> Oxaloacetate. Reaction R00342 or R00361. No gene is listed for this step.

Reductive pentose phosphate cycle (Calvin cycle) (module M00165, partly present):
1) CO2 + D-Ribulose 1,5-bisphosphate <=> 3-Phospho-D-glycerate. Reaction R00024. No gene is listed for this step.
2) 3-Phospho-D-glycerate <=> 3-Phospho-D-glyceroyl phosphate. Reaction R01512 (pgk), as in step 3 of module M00002.
3) 3-Phospho-D-glyceroyl phosphate <=> D-Glyceraldehyde 3-phosphate. Reaction R01061 (BLAC_05920), as in step 2 of module M00002.
4) D-Glyceraldehyde 3-phosphate <=> Glycerone phosphate. Reaction R01015 (tpiA), as in step 1 of module M00002.
5) D-Glyceraldehyde 3-phosphate + Glycerone phosphate <=> D-Fructose 1,6-bisphosphate. D-Fructose 1,6-bisphosphate <=> Glycerone phosphate + D-Glyceraldehyde 3-phosphate (R01068, EC 4.1.2.13). Catalysed by fructose-bisphosphate aldolase, class II: BLAC_00630.
6) D-Fructose 1,6-bisphosphate <=> D-Fructose 6-phosphate. Reaction R00762. No gene is listed for this step.
7) D-Fructose 6-phosphate + D-Glyceraldehyde 3-phosphate <=> D-Erythrose 4-phosphate + D-Xylulose 5-phosphate. Reaction R01067 (BLAC_04285), as in step 8 of module M00004.
8) D-Erythrose 4-phosphate + Glycerone phosphate <=> Sedoheptulose 1,7-bisphosphate. Sedoheptulose 1,7-bisphosphate <=> Glycerone phosphate + D-Erythrose 4-phosphate (R01829, EC 4.1.2.13). Catalysed by fructose-bisphosphate aldolase, class II: BLAC_00630.
9) From the product of step 7: D-Erythrose 4-phosphate + D-Fructose 6-phosphate <=> Sedoheptulose 7-phosphate + D-Glyceraldehyde 3-phosphate. Reaction R08575 (BLAC_04290), as in step 7 of module M00004.
10) From the product of step 8: Sedoheptulose 1,7-bisphosphate <=> Sedoheptulose 7-phosphate. Reaction R01845. No gene is listed for this step.
11) Sedoheptulose 7-phosphate + D-Glyceraldehyde 3-phosphate <=> D-Ribose 5-phosphate + D-Xylulose 5-phosphate. Reaction R01641 (BLAC_04285), as in step 6 of module M00004.
12) D-Ribose 5-phosphate <=> D-Ribulose 5-phosphate. Reaction R01056 (BLAC_02105), as in step 5 of module M00004.
13) From the product of step 11: D-Xylulose 5-phosphate <=> D-Ribulose 5-phosphate. Reaction R01529 (BLAC_04035), as in step 4 of module M00004.
14) D-Ribulose 5-phosphate <=> D-Ribulose 1,5-bisphosphate. Reaction R01523. No gene is listed for this step.

Histidine biosynthesis, PRPP => histidine (module M00026, partly present):
1) 5-Phospho-alpha-D-ribose 1-diphosphate <=> 1-(5-Phospho-D-ribosyl)-ATP. 1-(5-Phospho-D-ribosyl)-ATP + Diphosphate <=> ATP + 5-Phospho-alpha-D-ribose 1-diphosphate (R01071, EC 2.4.2.17). Catalysed by ATP phosphoribosyltransferase: hisG (BLAC_04045).
2) 1-(5-Phospho-D-ribosyl)-ATP <=> Phosphoribosyl-AMP. 1-(5-Phospho-D-ribosyl)-ATP + H2O <=> Phosphoribosyl-AMP + Diphosphate (R04035, EC 3.6.1.31). Catalysed by phosphoribosyl-ATP pyrophosphohydrolase: hisE (BLAC_04040).
3) Phosphoribosyl-AMP <=> 5-(5-Phospho-D-ribosylaminoformimino)-1-(5-phosphoribosyl)-imidazole-4-carboxamide. Phosphoribosyl-AMP + H2O <=> 5-(5-Phospho-D-ribosylaminoformimino)-1-(5-phosphoribosyl)-imidazole-4-carboxamide (R04037, EC 3.5.4.19). Catalysed by phosphoribosyl-AMP cyclohydrolase: hisI (BLAC_03985).
4) 5-(5-Phospho-D-ribosylaminoformimino)-1-(5-phosphoribosyl)-imidazole-4-carboxamide <=> N-(5'-Phospho-D-1'-ribulosylformimino)-5-amino-1-(5''-phospho-D-ribosyl)-4-imidazolecarboxamide (R04640, EC 5.3.1.16). Catalysed by phosphoribosyl isomerase A: BLAC_06155.
5) N-(5'-Phospho-D-1'-ribulosylformimino)-5-amino-1-(5''-phospho-D-ribosyl)-4-imidazolecarboxamide <=> D-erythro-1-(Imidazol-4-yl)glycerol 3-phosphate. N-(5'-Phospho-D-1'-ribulosylformimino)-5-amino-1-(5''-phospho-D-ribosyl)-4-imidazolecarboxamide + L-Glutamine <=> D-erythro-1-(Imidazol-4-yl)glycerol 3-phosphate + 1-(5'-Phosphoribosyl)-5-amino-4-imidazolecarboxamide + L-Glutamate (R04558, EC 4.3.2.10). Catalysed by imidazole glycerol-phosphate synthase subunit HisF: BLAC_03980; imidazole glycerol-phosphate synthase subunit HisH: hisH (BLAC_06160).
6) D-erythro-1-(Imidazol-4-yl)glycerol 3-phosphate <=> 3-(Imidazol-4-yl)-2-oxopropyl phosphate. D-erythro-1-(Imidazol-4-yl)glycerol 3-phosphate <=> 3-(Imidazol-4-yl)-2-oxopropyl phosphate + H2O (R03457, EC 4.2.1.19). Catalysed by imidazoleglycerol-phosphate dehydratase: hisB (BLAC_06170).
7) 3-(Imidazol-4-yl)-2-oxopropyl phosphate <=> L-Histidinol phosphate. L-Histidinol phosphate + 2-Oxoglutarate <=> 3-(Imidazol-4-yl)-2-oxopropyl phosphate + L-Glutamate (R03243, EC 2.6.1.9). Catalysed by histidinol-phosphate aminotransferase: BLAC_06175.
8) L-Histidinol phosphate <=> L-Histidinol. Reaction R03013. No gene is listed for this step.
9) L-Histidinol <=> L-Histidinal. L-Histidinol + NAD+ <=> L-Histidinal + NADH + H+ (R03012, EC 1.1.1.23). Catalysed by histidinol dehydrogenase: hisD (BLAC_06180).
10) L-Histidinal <=> L-Histidine. L-Histidinal + H2O + NAD+ <=> L-Histidine + NADH + H+ (R01163, EC 1.1.1.23). Catalysed by histidinol dehydrogenase: hisD.

Lysine biosynthesis, succinyl-DAP pathway, aspartate => lysine (module M00016, partly present):
1) L-Aspartate <=> 4-Phospho-L-aspartate. Reaction R00480 (BLAC_01105), as in step 1 of module M00017.
2) 4-Phospho-L-aspartate <=> L-Aspartate 4-semialdehyde. Reaction R02291 (BLAC_01115), as in step 2 of module M00017.
3) L-Aspartate 4-semialdehyde <=> (2S,4S)-4-Hydroxy-2,3,4,5-tetrahydrodipicolinate. Reaction R10147. No gene is listed for this step.
4) (2S,4S)-4-Hydroxy-2,3,4,5-tetrahydrodipicolinate <=> 2,3,4,5-Tetrahydrodipicolinate. 2,3,4,5-Tetrahydrodipicolinate + NAD+ + H2O <=> (2S,4S)-4-Hydroxy-2,3,4,5-tetrahydrodipicolinate + NADH + H+ (R04198, EC 1.17.1.8). Catalysed by 4-hydroxy-tetrahydrodipicolinate reductase: BLAC_06655. Alternatively: 2,3,4,5-Tetrahydrodipicolinate + NADP+ + H2O <=> (2S,4S)-4-Hydroxy-2,3,4,5-tetrahydrodipicolinate + NADPH + H+ (R04199, EC 1.17.1.8). Catalysed by 4-hydroxy-tetrahydrodipicolinate reductase: BLAC_06655.
5) 2,3,4,5-Tetrahydrodipicolinate <=> N-Succinyl-2-L-amino-6-oxoheptanedioate. Succinyl-CoA + 2,3,4,5-Tetrahydrodipicolinate + H2O <=> CoA + N-Succinyl-2-L-amino-6-oxoheptanedioate (R04365, EC 2.3.1.117). Catalysed by 2,3,4,5-tetrahydropyridine-2,6-dicarboxylate N-succinyltransferase: BLAC_02730.
6) N-Succinyl-2-L-amino-6-oxoheptanedioate <=> N-Succinyl-LL-2,6-diaminoheptanedioate. N-Succinyl-LL-2,6-diaminoheptanedioate + 2-Oxoglutarate <=> N-Succinyl-2-L-amino-6-oxoheptanedioate + L-Glutamate (R04475, EC 2.6.1.17). Catalysed by acetylornithine/N-succinyldiaminopimelate aminotransferase: argD.
7) N-Succinyl-LL-2,6-diaminoheptanedioate <=> LL-2,6-Diaminoheptanedioate. N-Succinyl-LL-2,6-diaminoheptanedioate + H2O <=> Succinate + LL-2,6-Diaminoheptanedioate (R02734, EC 3.5.1.18). Catalysed by succinyl-diaminopimelate desuccinylase: BLAC_01515.
8) LL-2,6-Diaminoheptanedioate <=> meso-2,6-Diaminoheptanedioate (R02735, EC 5.1.1.7). Catalysed by diaminopimelate epimerase: BLAC_06365.
9) meso-2,6-Diaminoheptanedioate <=> L-Lysine. meso-2,6-Diaminoheptanedioate <=> L-Lysine + CO2 (R00451, EC 4.1.1.20). Catalysed by diaminopimelate decarboxylase: BLAC_07180.

C5 isoprenoid biosynthesis, non-mevalonate pathway (module M00096, partly present):
1) D-Glyceraldehyde 3-phosphate + Pyruvate <=> 1-Deoxy-D-xylulose 5-phosphate. Pyruvate + D-Glyceraldehyde 3-phosphate <=> 1-Deoxy-D-xylulose 5-phosphate + CO2 (R05636, EC 2.2.1.7). Catalysed by 1-deoxy-D-xylulose-5-phosphate synthase: BLAC_02975.
2) 1-Deoxy-D-xylulose 5-phosphate <=> 2-C-Methyl-D-erythritol 4-phosphate. 2-C-Methyl-D-erythritol 4-phosphate + NADP+ <=> 1-Deoxy-D-xylulose 5-phosphate + NADPH + H+ (R05688, EC 1.1.1.267). Catalysed by 1-deoxy-D-xylulose-5-phosphate reductoisomerase: BLAC_06305.
3) 2-C-Methyl-D-erythritol 4-phosphate <=> 4-(Cytidine 5'-diphospho)-2-C-methyl-D-erythritol. 2-C-Methyl-D-erythritol 4-phosphate + CTP <=> 4-(Cytidine 5'-diphospho)-2-C-methyl-D-erythritol + Diphosphate (R05633, EC 2.7.7.60). Catalysed by 2-C-methyl-D-erythritol 4-phosphate cytidylyltransferase: BLAC_01670.
4) 4-(Cytidine 5'-diphospho)-2-C-methyl-D-erythritol <=> 2-Phospho-4-(cytidine 5'-diphospho)-2-C-methyl-D-erythritol. 4-(Cytidine 5'-diphospho)-2-C-methyl-D-erythritol + ATP <=> 2-Phospho-4-(cytidine 5'-diphospho)-2-C-methyl-D-erythritol + ADP (R05634, EC 2.7.1.148). Catalysed by 4-diphosphocytidyl-2-C-methyl-D-erythritol kinase: BLAC_08035.
5) 2-Phospho-4-(cytidine 5'-diphospho)-2-C-methyl-D-erythritol <=> 2-C-Methyl-D-erythritol 2,4-cyclodiphosphate. 2-Phospho-4-(cytidine 5'-diphospho)-2-C-methyl-D-erythritol <=> 2-C-Methyl-D-erythritol 2,4-cyclodiphosphate + CMP (R05637, EC 4.6.1.12). Catalysed by 2-C-methyl-D-erythritol 2,4-cyclodiphosphate synthase: ispF (BLAC_05010).
6) 2-C-Methyl-D-erythritol 2,4-cyclodiphosphate <=> 1-Hydroxy-2-methyl-2-butenyl 4-diphosphate. 2-C-Methyl-D-erythritol 2,4-cyclodiphosphate + 2 Reduced ferredoxin <=> 1-Hydroxy-2-methyl-2-butenyl 4-diphosphate + H2O + 2 Oxidized ferredoxin (R08689, EC 1.17.7.1). Catalysed by (E)-4-hydroxy-3-methylbut-2-enyl-diphosphate synthase: ispG (BLAC_06300). Alternatively: 1-Hydroxy-2-methyl-2-butenyl 4-diphosphate + H2O + Oxidized flavodoxin <=> 2-C-Methyl-D-erythritol 2,4-cyclodiphosphate + Reduced flavodoxin (R10859, EC 1.17.7.3). Catalysed by (E)-4-hydroxy-3-methylbut-2-enyl-diphosphate synthase: ispG.
7) 1-Hydroxy-2-methyl-2-butenyl 4-diphosphate <=> Isopentenyl diphosphate. 1-Hydroxy-2-methyl-2-butenyl 4-diphosphate + 2 Reduced ferredoxin + 2 H+ <=> Isopentenyl diphosphate + 2 Oxidized ferredoxin + H2O (R05884, EC 1.17.7.4). Catalysed by 4-hydroxy-3-methylbut-2-en-1-yl diphosphate reductase: ispH (BLAC_05930).
8) Isopentenyl diphosphate <=> Dimethylallyl diphosphate. Reaction R01123. No gene is listed for this step.

Shikimate pathway, phosphoenolpyruvate + erythrose-4P => chorismate (module M00022, partly present):
1) Phosphoenolpyruvate + D-Erythrose 4-phosphate <=> 2-Dehydro-3-deoxy-D-arabino-heptonate 7-phosphate. Phosphoenolpyruvate + D-Erythrose 4-phosphate + H2O <=> 2-Dehydro-3-deoxy-D-arabino-heptonate 7-phosphate + Orthophosphate (R01826, EC 2.5.1.54). Catalysed by 3-deoxy-7-phosphoheptulonate synthase: BLAC_01690, BLAC_01700.
2) 2-Dehydro-3-deoxy-D-arabino-heptonate 7-phosphate <=> 3-Dehydroquinate. 2-Dehydro-3-deoxy-D-arabino-heptonate 7-phosphate <=> 3-Dehydroquinate + Orthophosphate (R03083, EC 4.2.3.4). Catalysed by shikimate kinase / 3-dehydroquinate synthase: BLAC_04720.
3) 3-Dehydroquinate <=> 3-Dehydroshikimate. 3-Dehydroquinate <=> 3-Dehydroshikimate + H2O (R03084, EC 4.2.1.10). Catalysed by 3-dehydroquinate dehydratase II: BLAC_04715.
4) 3-Dehydroshikimate <=> Shikimate. Reaction R02413. No gene is listed for this step.
5) Shikimate <=> Shikimate 3-phosphate. ATP + Shikimate <=> ADP + Shikimate 3-phosphate (R02412, EC 2.7.1.71). Catalysed by shikimate kinase / 3-dehydroquinate synthase: BLAC_04720.
6) Shikimate 3-phosphate <=> 5-O-(1-Carboxyvinyl)-3-phosphoshikimate. Phosphoenolpyruvate + Shikimate 3-phosphate <=> Orthophosphate + 5-O-(1-Carboxyvinyl)-3-phosphoshikimate (R03460, EC 2.5.1.19). Catalysed by 3-phosphoshikimate 1-carboxyvinyltransferase: BLAC_04925.
7) 5-O-(1-Carboxyvinyl)-3-phosphoshikimate <=> Chorismate. 5-O-(1-Carboxyvinyl)-3-phosphoshikimate <=> Chorismate + Orthophosphate (R01714, EC 4.2.3.5). Catalysed by chorismate synthase: BLAC_04725.

UDP-MurNAc biosynthesis, Fru-6P => UDP-MurNAc (module M00995, partly present):
1) D-Fructose 6-phosphate <=> D-Glucosamine 6-phosphate. L-Glutamine + D-Fructose 6-phosphate <=> L-Glutamate + D-Glucosamine 6-phosphate (R00768, EC 2.6.1.16). Catalysed by glutamine---fructose-6-phosphate transaminase (isomerizing): BLAC_02795.
2) D-Glucosamine 6-phosphate <=> alpha-D-Glucosamine 1-phosphate. alpha-D-Glucosamine 1-phosphate <=> D-Glucosamine 6-phosphate (R02060, EC 5.4.2.10). Catalysed by phosphoglucosamine mutase: glmM (BLAC_06625).
3) alpha-D-Glucosamine 1-phosphate <=> N-Acetyl-alpha-D-glucosamine 1-phosphate. Reaction R05332. No gene is listed for this step.
4) N-Acetyl-alpha-D-glucosamine 1-phosphate <=> UDP-N-acetyl-alpha-D-glucosamine. Reaction R00416. No gene is listed for this step.
5) UDP-N-acetyl-alpha-D-glucosamine <=> UDP-N-acetyl-3-(1-carboxyvinyl)-D-glucosamine. Phosphoenolpyruvate + UDP-N-acetyl-alpha-D-glucosamine <=> UDP-N-acetyl-3-(1-carboxyvinyl)-D-glucosamine + Orthophosphate (R00660, EC 2.5.1.7). Catalysed by UDP-N-acetylglucosamine 1-carboxyvinyltransferase: BLAC_01250.
6) UDP-N-acetyl-3-(1-carboxyvinyl)-D-glucosamine <=> UDP-N-acetylmuramate. UDP-N-acetylmuramate + NAD+ <=> UDP-N-acetyl-3-(1-carboxyvinyl)-D-glucosamine + NADH + H+ (R03191, EC 1.3.1.98). Catalysed by UDP-N-acetylmuramate dehydrogenase: BLAC_01830. Alternatively: UDP-N-acetylmuramate + NADP+ <=> UDP-N-acetyl-3-(1-carboxyvinyl)-D-glucosamine + NADPH + H+ (R03192, EC 1.3.1.98). Catalysed by UDP-N-acetylmuramate dehydrogenase: BLAC_01830.

Guanine ribonucleotide biosynthesis, IMP => GDP,GTP (module M00050, partly present):
1) IMP <=> Xanthosine 5'-phosphate. IMP + NAD+ + H2O <=> Xanthosine 5'-phosphate + NADH + H+ (R01130, EC 1.1.1.205). Catalysed by IMP dehydrogenase: BLAC_02665, BLAC_03920.
2) Xanthosine 5'-phosphate <=> GMP. ATP + Xanthosine 5'-phosphate + Ammonia <=> AMP + Diphosphate + GMP (R01230, EC 6.3.5.2). Catalysed by GMP synthase (glutamine-hydrolysing): guaA (BLAC_04905). Alternatively: ATP + Xanthosine 5'-phosphate + L-Glutamine + H2O <=> AMP + Diphosphate + GMP + L-Glutamate (R01231, EC 6.3.5.2). Catalysed by GMP synthase (glutamine-hydrolysing): guaA.
3) GMP <=> GDP. ATP + GMP <=> ADP + GDP (R00332, EC 2.7.4.8). Catalysed by guanylate kinase: gmk (BLAC_03160).
4) GDP <=> GTP. Reaction R00330. No gene is listed for this step.

Deoxyribonucleotide biosynthesis, ADP/GDP/CDP/UDP => dATP/dGTP/dCTP/dUTP (module M00053, partly present):
1) ADP <=> dADP. dADP + Thioredoxin disulfide + H2O <=> Thioredoxin + ADP (R02017, EC 1.17.4.1). Catalysed by ribonucleoside-diphosphate reductase alpha chain: BLAC_01640; ribonucleoside-diphosphate reductase beta chain: nrdF (BLAC_01635).
2) dADP <=> dATP. Reaction R01137. No gene is listed for this step.
3) New starting compound: GDP <=> dGDP. dGDP + Thioredoxin disulfide + H2O <=> GDP + Thioredoxin (R02019, EC 1.17.4.1). Catalysed by ribonucleoside-diphosphate reductase alpha chain: BLAC_01640; ribonucleoside-diphosphate reductase beta chain: nrdF.
4) dGDP <=> dGTP. Reaction R01857. No gene is listed for this step.
5) New starting compound: CDP <=> dCDP. dCDP + Thioredoxin disulfide + H2O <=> Thioredoxin + CDP (R02024, EC 1.17.4.1). Catalysed by ribonucleoside-diphosphate reductase alpha chain: BLAC_01640; ribonucleoside-diphosphate reductase beta chain: nrdF.
6) dCDP <=> dCTP. Reaction R02326. No gene is listed for this step.
7) New starting compound: UDP <=> dUDP. dUDP + Thioredoxin disulfide + H2O <=> Thioredoxin + UDP (R02018, EC 1.17.4.1). Catalysed by ribonucleoside-diphosphate reductase alpha chain: BLAC_01640; ribonucleoside-diphosphate reductase beta chain: nrdF.
8) dUDP <=> dUTP. Reaction R02331. No gene is listed for this step.

Fatty acid biosynthesis, initiation (module M00082, partly present):
1) Acetyl-CoA <=> Malonyl-CoA. ATP + Acetyl-CoA + HCO3- <=> ADP + Orthophosphate + Malonyl-CoA (R00742, EC 6.4.1.2). Catalysed by acetyl-CoA/propionyl-CoA/long-chain acyl-CoA carboxylase, biotin carboxylase, biotin carboxyl carrier protein: BLAC_00715, BLAC_01585.
2) Malonyl-CoA <=> Malonyl-[acyl-carrier protein]. Malonyl-CoA + Acyl-carrier protein <=> CoA + Malonyl-[acyl-carrier protein] (R01626, EC 2.3.1.-). Catalysed by fatty acid synthase, bacteria type: BLAC_01595.
3) From the substrate of step 1: Acetyl-CoA <=> Acetyl-[acyl-carrier protein]. Acetyl-CoA + Acyl-carrier protein <=> CoA + Acetyl-[acyl-carrier protein] (R01624, EC 2.3.1.-). Catalysed by fatty acid synthase, bacteria type: BLAC_01595.
4) Acetyl-[acyl-carrier protein] + Malonyl-[acyl-carrier protein] <=> Acetoacetyl-[acp]. Reaction R04355 (BLAC_01595), as in step 1 of module M00083.

Pyrimidine deoxyribonucleotide biosynthesis, UDP => dTTP (module M00938, partly present):
1) UDP <=> dUDP. Reaction R02018 (BLAC_01640, nrdF), as in step 7 of module M00053.
2) dUDP <=> dUTP. Reaction R02331. No gene is listed for this step.
3) dUTP <=> dUMP. dUTP + H2O <=> dUMP + Diphosphate (R02100, EC 3.6.1.23). Catalysed by dUTP diphosphatase: BLAC_05500.
4) dUMP <=> dTMP. dUMP + 5,10-Methylenetetrahydrofolate <=> Dihydrofolate + dTMP (R02101, EC 2.1.1.45). Catalysed by thymidylate synthase: thyA (BLAC_02310).
5) dTMP <=> dTDP. ATP + dTMP <=> ADP + dTDP (R02094, EC 2.7.4.9). Catalysed by dTMP kinase: BLAC_01150.
6) dTDP <=> dTTP. Reaction R02093. No gene is listed for this step.

Adenine ribonucleotide degradation, AMP => Urate (module M00958, partly present):
1) AMP <=> IMP. Reaction R00181. No gene is listed for this step.
2) IMP <=> Inosine. IMP + H2O <=> Inosine + Orthophosphate (R01126, EC 3.1.3.5). Catalysed by 5'-nucleotidase: BLAC_02345.
3) From the substrate of step 1: AMP <=> Adenosine. AMP + H2O <=> Adenosine + Orthophosphate (R00183, EC 3.1.3.5). Catalysed by 5'-nucleotidase: BLAC_02345.
4) Adenosine <=> Inosine. Adenosine + H2O <=> Inosine + Ammonia (R01560, EC 3.5.4.4). Catalysed by purine-nucleoside/S-methyl-5'-thioadenosine phosphorylase / adenosine deaminase: BLAC_01665.
5) Inosine <=> Hypoxanthine. Inosine + Orthophosphate <=> Hypoxanthine + alpha-D-Ribose 1-phosphate (R01863, EC 2.4.2.1). Catalysed by purine-nucleoside/S-methyl-5'-thioadenosine phosphorylase / adenosine deaminase: BLAC_01665.
6) Hypoxanthine <=> Xanthine. Reaction R01768 or R01769. No gene is listed for this step.
7) Xanthine <=> Urate. Reaction R02103 or R02107. No gene is listed for this step.

Galactofuranan biosynthesis, decaprenyl phosphate + UDP-GlcNAc (+ dTDP-Rha/UDP-Galf) => GL-5 (module M00888, partly present):
1) Decaprenol phosphate + UDP-N-acetyl-D-glucosamine <=> GlcNAc-pyrophosphoryldecaprenol. UDP-N-acetyl-D-glucosamine + Decaprenol phosphate <=> UMP + GlcNAc-pyrophosphoryldecaprenol (R12075, EC 2.7.8.35). Catalysed by UDP-GlcNAc:undecaprenyl-phosphate/decaprenyl-phosphate GlcNAc-1-phosphate transferase: BLAC_02660.
2) GlcNAc-pyrophosphoryldecaprenol + dTDP-L-rhamnose <=> Rhamnosyl-N-acetyl-glucosaminyl-decaprenyl diphosphate. Reaction R12077. No gene is listed for this step.
3) Rhamnosyl-N-acetyl-glucosaminyl-decaprenyl diphosphate + UDP-alpha-D-galactofuranose <=> Glycolipid 3. UDP-alpha-D-galactofuranose + Rhamnosyl-N-acetyl-glucosaminyl-decaprenyl diphosphate <=> UDP + Glycolipid 3 (R12078, EC 2.4.1.287). Catalysed by rhamnopyranosyl-N-acetylglucosaminyl-diphospho-decaprenol beta-1,3/1,4-galactofuranosyltransferase: BLAC_07565.
4) Glycolipid 3 <=> Glycolipid 4. UDP-alpha-D-galactofuranose + Glycolipid 3 <=> UDP + Glycolipid 4 (R12079, EC 2.4.1.287). Catalysed by rhamnopyranosyl-N-acetylglucosaminyl-diphospho-decaprenol beta-1,3/1,4-galactofuranosyltransferase: BLAC_07565.
5) Glycolipid 4 <=> Glycolipid 5. UDP-alpha-D-galactofuranose + Glycolipid 4 <=> UDP + Glycolipid 5 (R12080, EC 2.4.1.288). Catalysed by galactofuranosylgalactofuranosylrhamnosyl-N-acetylglucosaminyl-diphospho-decaprenol beta-1,5/1,6-galactofuranosyltransferase: BLAC_07580.

Phenylalanine biosynthesis, chorismate => phenylpyruvate => phenylalanine (module M00024, partly present):
1) Chorismate <=> Prephenate (R01715, EC 5.4.99.5). Catalysed by chorismate mutase: BLAC_07365; chorismate mutase / prephenate dehydratase: BLAC_05865.
2) Prephenate <=> Phenylpyruvate. Prephenate <=> Phenylpyruvate + H2O + CO2 (R01373, EC 4.2.1.51). Catalysed by chorismate mutase / prephenate dehydratase: BLAC_05865.
3) Phenylpyruvate <=> L-Phenylalanine. L-Phenylalanine + 2-Oxoglutarate <=> Phenylpyruvate + L-Glutamate (R00694, EC 2.6.1.1, 2.6.1.9). Catalysed by aspartate aminotransferase: BLAC_01545; histidinol-phosphate aminotransferase: BLAC_06175; aspartate aminotransferase: BLAC_01300.

Tyrosine biosynthesis, chorismate => HPP => tyrosine (module M00025, partly present):
1) Chorismate <=> Prephenate. Reaction R01715 (BLAC_07365, BLAC_05865), as in step 1 of module M00024.
2) Prephenate <=> 3-(4-Hydroxyphenyl)pyruvate. Prephenate + NAD+ <=> 3-(4-Hydroxyphenyl)pyruvate + CO2 + NADH + H+ (R01728, EC 1.3.1.12). Catalysed by prephenate dehydrogenase: BLAC_05860.
3) 3-(4-Hydroxyphenyl)pyruvate <=> L-Tyrosine. L-Tyrosine + 2-Oxoglutarate <=> 3-(4-Hydroxyphenyl)pyruvate + L-Glutamate (R00734, EC 2.6.1.1, 2.6.1.9). Catalysed by aspartate aminotransferase: BLAC_01545; histidinol-phosphate aminotransferase: BLAC_06175; aspartate aminotransferase: BLAC_01300.

C10-C20 isoprenoid biosynthesis, bacteria (module M00364, partly present):
1) Dimethylallyl diphosphate + Isopentenyl diphosphate <=> Geranyl diphosphate. Dimethylallyl diphosphate + Isopentenyl diphosphate <=> Diphosphate + Geranyl diphosphate (R01658, EC 2.5.1.1). Catalysed by geranylgeranyl diphosphate synthase, type I: BLAC_05565.
2) Geranyl diphosphate + Isopentenyl diphosphate <=> trans,trans-Farnesyl diphosphate. Geranyl diphosphate + Isopentenyl diphosphate <=> Diphosphate + trans,trans-Farnesyl diphosphate (R02003, EC 2.5.1.10). Catalysed by geranylgeranyl diphosphate synthase, type I: BLAC_05565.
3) trans,trans-Farnesyl diphosphate + Isopentenyl diphosphate <=> Geranylgeranyl diphosphate. trans,trans-Farnesyl diphosphate + Isopentenyl diphosphate <=> Diphosphate + Geranylgeranyl diphosphate (R02061, EC 2.5.1.29). Catalysed by geranylgeranyl diphosphate synthase, type I: BLAC_05565.

Methionine degradation (module M00035, partly present):
1) L-Methionine <=> S-Adenosyl-L-methionine. Orthophosphate + Diphosphate + S-Adenosyl-L-methionine <=> ATP + L-Methionine + H2O (R00177, EC 2.5.1.6). Catalysed by S-adenosylmethionine synthetase: BLAC_03175.
2) S-Adenosyl-L-methionine <=> S-Adenosyl-L-homocysteine. S-Adenosyl-L-methionine + DNA cytosine <=> S-Adenosyl-L-homocysteine + 5-Methylcytosine in DNA (R04858, EC 2.1.1.37). Catalysed by DNA (cytosine-5)-methyltransferase 1: BLAC_02915.
3) S-Adenosyl-L-homocysteine <=> L-Homocysteine. Reaction R00192. No gene is listed for this step.
4) L-Serine + L-Homocysteine <=> L-Cystathionine. L-Serine + L-Homocysteine <=> L-Cystathionine + H2O (R01290, EC 4.2.1.22). Catalysed by cystathionine beta-synthase: BLAC_02845.

Adenine ribonucleotide biosynthesis, IMP => ADP,ATP (module M00049, partly present):
1) IMP <=> N6-(1,2-Dicarboxyethyl)-AMP. GTP + IMP + L-Aspartate <=> GDP + Orthophosphate + N6-(1,2-Dicarboxyethyl)-AMP (R01135, EC 6.3.4.4). Catalysed by adenylosuccinate synthase: BLAC_00635.
2) N6-(1,2-Dicarboxyethyl)-AMP <=> AMP. N6-(1,2-Dicarboxyethyl)-AMP <=> Fumarate + AMP (R01083, EC 4.3.2.2). Catalysed by adenylosuccinate lyase: BLAC_03240.
3) AMP <=> ADP. ATP + AMP <=> 2 ADP (R00127, EC 2.7.4.3). Catalysed by adenylate kinase: adk (BLAC_02020).
4) ADP <=> ATP. Reaction R00331. No gene is listed for this step.

Pyrimidine ribonucleotide biosynthesis, UMP => UDP/UTP,CDP/CTP (module M00052, partly present):
1) UMP <=> UDP. ATP + UMP <=> ADP + UDP (R00158, EC 2.7.4.22). Catalysed by uridylate kinase: pyrH (BLAC_03950).
2) UDP <=> UTP. Reaction R00156. No gene is listed for this step.
3) UTP <=> CTP. ATP + UTP + Ammonia <=> ADP + Orthophosphate + CTP (R00571, EC 6.3.4.2). Catalysed by CTP synthase: pyrG (BLAC_04680). Alternatively: ATP + UTP + L-Glutamine + H2O <=> ADP + Orthophosphate + CTP + L-Glutamate (R00573, EC 6.3.4.2). Catalysed by CTP synthase: pyrG.
4) CTP <=> CDP. Reaction R00570. No gene is listed for this step.

C1-unit interconversion, prokaryotes (module M00140, partly present):
1) Tetrahydrofolate <=> 5,10-Methylenetetrahydrofolate. Reaction R00945. No gene is listed for this step.
2) 5,10-Methylenetetrahydrofolate <=> 5,10-Methenyltetrahydrofolate. 5,10-Methylenetetrahydrofolate + NADP+ <=> 5,10-Methenyltetrahydrofolate + NADPH (R01220, EC 1.5.1.5). Catalysed by methylenetetrahydrofolate dehydrogenase (NADP+) / methenyltetrahydrofolate cyclohydrolase: BLAC_04990.
3) 5,10-Methenyltetrahydrofolate <=> 10-Formyltetrahydrofolate. 5,10-Methenyltetrahydrofolate + H2O <=> 10-Formyltetrahydrofolate + H+ (R01655, EC 3.5.4.9). Catalysed by methylenetetrahydrofolate dehydrogenase (NADP+) / methenyltetrahydrofolate cyclohydrolase: BLAC_04990.
4) 10-Formyltetrahydrofolate <=> Tetrahydrofolate. Tetrahydrofolate + Formate + ATP <=> ADP + Orthophosphate + 10-Formyltetrahydrofolate (R00943, EC 6.3.4.3). Catalysed by formate--tetrahydrofolate ligase: BLAC_01180.

Coenzyme A biosynthesis, pantothenate => CoA (module M00120, partly present):
1) Pantothenate <=> D-4'-Phosphopantothenate. ATP + Pantothenate <=> ADP + D-4'-Phosphopantothenate (R03018, EC 2.7.1.33). Catalysed by type III pantothenate kinase: BLAC_02810.
2) D-4'-Phosphopantothenate <=> (R)-4'-Phosphopantothenoyl-L-cysteine. Reaction R04230 or R04231. No gene is listed for this step.
3) (R)-4'-Phosphopantothenoyl-L-cysteine <=> Pantetheine 4'-phosphate. Reaction R03269. No gene is listed for this step.
4) Pantetheine 4'-phosphate <=> Dephospho-CoA. ATP + Pantetheine 4'-phosphate <=> Diphosphate + Dephospho-CoA (R03035, EC 2.7.7.3). Catalysed by pantetheine-phosphate adenylyltransferase: coaD (BLAC_01425).
5) Dephospho-CoA <=> CoA. ATP + Dephospho-CoA <=> ADP + CoA (R00130, EC 2.7.1.24). Catalysed by dephospho-CoA kinase: BLAC_04980.

Isoleucine biosynthesis, pyruvate => 2-oxobutanoate (module M00535, partly present):
1) Pyruvate <=> (R)-2-Methylmalate. Reaction R07399. No gene is listed for this step.
2) (R)-2-Methylmalate <=> 2-Methylmaleate. (R)-2-Methylmalate <=> 2-Methylmaleate + H2O (R03896, EC 4.2.1.35). Catalysed by 3-isopropylmalate/(R)-2-methylmalate dehydratase large subunit: BLAC_01230; 3-isopropylmalate/(R)-2-methylmalate dehydratase small subunit: leuD.
3) 2-Methylmaleate <=> D-erythro-3-Methylmalate. 2-Methylmaleate + H2O <=> D-erythro-3-Methylmalate (R03898, EC 4.2.1.35). Catalysed by 3-isopropylmalate/(R)-2-methylmalate dehydratase large subunit: BLAC_01230; 3-isopropylmalate/(R)-2-methylmalate dehydratase small subunit: leuD.
4) D-erythro-3-Methylmalate <=> 2-Oxobutanoate. 2-Oxobutanoate + CO2 + NADH + H+ <=> D-erythro-3-Methylmalate + NAD+ (R00994, EC 1.1.1.85). Catalysed by 3-isopropylmalate dehydrogenase: BLAC_06820.

Trehalose biosynthesis, D-glucose-1P => trehalose (module M00565, partly present):
1) D-Glucose 1-phosphate <=> ADP-glucose. ATP + D-Glucose 1-phosphate <=> Diphosphate + ADP-glucose (R00948, EC 2.7.7.27). Catalysed by glucose-1-phosphate adenylyltransferase: glgC (BLAC_04635).
2) ADP-glucose <=> Amylose. Reaction R02421. No gene is listed for this step.
3) Amylose <=> Starch (R02110, EC 2.4.1.18). Catalysed by 1,4-alpha-glucan branching enzyme: BLAC_05020.
4) Starch <=> Maltodextrin. Starch + n H2O <=> (n+1) Maltodextrin (R11261, EC 3.2.1.68). Catalysed by isoamylase: BLAC_01885, BLAC_04935.
5) Maltodextrin <=> 1-alpha-D-[(1->4)-alpha-D-Glucosyl](n-1)-alpha-D-glucopyranoside. Reaction R01824. No gene is listed for this step.
6) 1-alpha-D-[(1->4)-alpha-D-Glucosyl](n-1)-alpha-D-glucopyranoside <=> alpha,alpha-Trehalose. Reaction R11256. No gene is listed for this step.

Cysteine biosynthesis, methionine => cysteine (module M00609, partly present):
1) L-Methionine <=> S-Adenosyl-L-methionine. Reaction R00177 (BLAC_03175), as in step 1 of module M00035.
2) S-Adenosyl-L-methionine <=> S-Adenosyl-L-homocysteine. Reaction R10404. No gene is listed for this step.
3) S-Adenosyl-L-homocysteine <=> S-Ribosyl-L-homocysteine. S-Adenosyl-L-homocysteine + H2O <=> S-Ribosyl-L-homocysteine + Adenine (R00194, EC 3.2.2.9). Catalysed by adenosylhomocysteine nucleosidase: BLAC_01705.
4) S-Ribosyl-L-homocysteine <=> L-Homocysteine. S-Ribosyl-L-homocysteine <=> (S)-4,5-Dihydroxypentane-2,3-dione + L-Homocysteine (R01291, EC 4.4.1.21). Catalysed by S-ribosylhomocysteine lyase: BLAC_02950.
5) L-Homocysteine <=> L-Cystathionine. Reaction R10305. No gene is listed for this step.
6) L-Cystathionine <=> L-Cysteine. Reaction R01001. No gene is listed for this step.

Guanine ribonucleotide degradation, GMP => Urate (module M00959, partly present):
1) GMP <=> Guanosine. GMP + H2O <=> Guanosine + Orthophosphate (R01227, EC 3.1.3.5). Catalysed by 5'-nucleotidase: BLAC_02345.
2) Guanosine <=> Guanine. Guanosine + Orthophosphate <=> Guanine + alpha-D-Ribose 1-phosphate (R02147, EC 2.4.2.1). Catalysed by purine-nucleoside/S-methyl-5'-thioadenosine phosphorylase / adenosine deaminase: BLAC_01665.
3) Guanine <=> Xanthine. Reaction R01676. No gene is listed for this step.
4) Xanthine <=> Urate. Reaction R02103 or R02107. No gene is listed for this step.

GDP-Man biosynthesis, Fru-6P => GDP-Man (module M01000, partly present):
1) D-Fructose 6-phosphate <=> D-Mannose 6-phosphate. D-Mannose 6-phosphate <=> D-Fructose 6-phosphate (R00772, EC 5.3.1.8). Catalysed by mannose-6-phosphate isomerase: BLAC_02260.
2) D-Mannose 6-phosphate <=> D-Mannose 1-phosphate. Reaction R01818. No gene is listed for this step.
3) D-Mannose 1-phosphate <=> GDP-mannose. GTP + D-Mannose 1-phosphate <=> Diphosphate + GDP-mannose (R00885, EC 2.7.7.13). Catalysed by mannose-1-phosphate guanylyltransferase: BLAC_01470.
